# Metabolic pathways - Grimontia hollisae (part 1 of 8)
KEGG pathway gho01100
Organism: Grimontia hollisae (Prokaryotes > Bacteria > other Gammaproteobacteria > Grimontia)
Projected from a reference pathway through KEGG orthologs, so not all of it need apply to this organism.
Class: Pathway map

Fatty acid biosynthesis, elongation (module M00083, complete in this genome):
(1) Acetyl-[acyl-carrier protein] + Malonyl-[acyl-carrier protein] <=> Acetoacetyl-[acp]. Acetyl-[acyl-carrier protein] + Malonyl-[acyl-carrier protein] <=> Acetoacetyl-[acp] + CO2 + Acyl-carrier protein (R04355, EC 2.3.1.179, 2.3.1.41). Catalysed by 3-oxoacyl-[acyl-carrier-protein] synthase I: AL542_05145; 3-oxoacyl-[acyl-carrier-protein] synthase II: AL542_03560.
(2) Acetoacetyl-[acp] <=> (3R)-3-Hydroxybutanoyl-[acyl-carrier protein]. (3R)-3-Hydroxybutanoyl-[acyl-carrier protein] + NADP+ <=> Acetoacetyl-[acp] + NADPH + H+ (R04533, EC 1.1.1.100). Catalysed by 3-oxoacyl-[acyl-carrier protein] reductase: fabG (AL542_03570).
(3) (3R)-3-Hydroxybutanoyl-[acyl-carrier protein] <=> But-2-enoyl-[acyl-carrier protein]. (3R)-3-Hydroxybutanoyl-[acyl-carrier protein] <=> But-2-enoyl-[acyl-carrier protein] + H2O (R04428, EC 4.2.1.59). Catalysed by 3-hydroxyacyl-[acyl-carrier protein] dehydratase / trans-2-decenoyl-[acyl-carrier protein] isomerase: AL542_16975; 3-hydroxyacyl-[acyl-carrier-protein] dehydratase: fabZ (AL542_06050).
(4) But-2-enoyl-[acyl-carrier protein] <=> Butyryl-[acp]. Butyryl-[acp] + NAD+ <=> But-2-enoyl-[acyl-carrier protein] + NADH + H+ (R04429, EC 1.3.1.9). Catalysed by enoyl-[acyl-carrier protein] reductase / trans-2-enoyl-CoA reductase (NAD+): AL542_14880.
(5) Butyryl-[acp] + Malonyl-[acyl-carrier protein] <=> 3-Oxohexanoyl-[acp]. Butyryl-[acp] + Malonyl-[acyl-carrier protein] <=> 3-Oxohexanoyl-[acp] + CO2 + Acyl-carrier protein (R04952, EC 2.3.1.179, 2.3.1.41). Catalysed by 3-oxoacyl-[acyl-carrier-protein] synthase I: AL542_05145; 3-oxoacyl-[acyl-carrier-protein] synthase II: AL542_03560.
(6) 3-Oxohexanoyl-[acp] <=> (3R)-3-Hydroxyhexanoyl-[acyl-carrier protein]. (3R)-3-Hydroxyhexanoyl-[acyl-carrier protein] + NADP+ <=> 3-Oxohexanoyl-[acp] + NADPH + H+ (R04953, EC 1.1.1.100). Catalysed by 3-oxoacyl-[acyl-carrier protein] reductase: fabG.
(7) (3R)-3-Hydroxyhexanoyl-[acyl-carrier protein] <=> trans-Hex-2-enoyl-[acp]. (3R)-3-Hydroxyhexanoyl-[acyl-carrier protein] <=> trans-Hex-2-enoyl-[acp] + H2O (R04954, EC 4.2.1.59). Catalysed by 3-hydroxyacyl-[acyl-carrier protein] dehydratase / trans-2-decenoyl-[acyl-carrier protein] isomerase: AL542_16975; 3-hydroxyacyl-[acyl-carrier-protein] dehydratase: fabZ.
(8) trans-Hex-2-enoyl-[acp] <=> Hexanoyl-[acp]. Hexanoyl-[acp] + NAD+ <=> trans-Hex-2-enoyl-[acp] + NADH + H+ (R04955, EC 1.3.1.9). Catalysed by enoyl-[acyl-carrier protein] reductase / trans-2-enoyl-CoA reductase (NAD+): AL542_14880.
(9) Hexanoyl-[acp] + Malonyl-[acyl-carrier protein] <=> 3-Oxooctanoyl-[acp]. Hexanoyl-[acp] + Malonyl-[acyl-carrier protein] <=> 3-Oxooctanoyl-[acp] + CO2 + Acyl-carrier protein (R04957, EC 2.3.1.179, 2.3.1.41). Catalysed by 3-oxoacyl-[acyl-carrier-protein] synthase I: AL542_05145; 3-oxoacyl-[acyl-carrier-protein] synthase II: AL542_03560.
(10) 3-Oxooctanoyl-[acp] <=> (3R)-3-Hydroxyoctanoyl-[acyl-carrier protein]. (3R)-3-Hydroxyoctanoyl-[acyl-carrier protein] + NADP+ <=> 3-Oxooctanoyl-[acp] + NADPH + H+ (R04536, EC 1.1.1.100). Catalysed by 3-oxoacyl-[acyl-carrier protein] reductase: fabG.
(11) (3R)-3-Hydroxyoctanoyl-[acyl-carrier protein] <=> trans-Oct-2-enoyl-[acp]. (3R)-3-Hydroxyoctanoyl-[acyl-carrier protein] <=> trans-Oct-2-enoyl-[acp] + H2O (R04537, EC 4.2.1.59). Catalysed by 3-hydroxyacyl-[acyl-carrier protein] dehydratase / trans-2-decenoyl-[acyl-carrier protein] isomerase: AL542_16975; 3-hydroxyacyl-[acyl-carrier-protein] dehydratase: fabZ.
(12) trans-Oct-2-enoyl-[acp] <=> Octanoyl-[acp]. Octanoyl-[acp] + NAD+ <=> trans-Oct-2-enoyl-[acp] + NADH + H+ (R04958, EC 1.3.1.9). Catalysed by enoyl-[acyl-carrier protein] reductase / trans-2-enoyl-CoA reductase (NAD+): AL542_14880.
(13) Octanoyl-[acp] + Malonyl-[acyl-carrier protein] <=> 3-Oxodecanoyl-[acp]. Octanoyl-[acp] + Malonyl-[acyl-carrier protein] <=> 3-Oxodecanoyl-[acp] + CO2 + Acyl-carrier protein (R04960, EC 2.3.1.179, 2.3.1.41). Catalysed by 3-oxoacyl-[acyl-carrier-protein] synthase I: AL542_05145; 3-oxoacyl-[acyl-carrier-protein] synthase II: AL542_03560.
(14) 3-Oxodecanoyl-[acp] <=> (3R)-3-Hydroxydecanoyl-[acyl-carrier protein]. (3R)-3-Hydroxydecanoyl-[acyl-carrier protein] + NADP+ <=> 3-Oxodecanoyl-[acp] + NADPH (R04534, EC 1.1.1.100). Catalysed by 3-oxoacyl-[acyl-carrier protein] reductase: fabG.
(15) (3R)-3-Hydroxydecanoyl-[acyl-carrier protein] <=> trans-Dec-2-enoyl-[acp]. (3R)-3-Hydroxydecanoyl-[acyl-carrier protein] <=> trans-Dec-2-enoyl-[acp] + H2O (R04535, EC 4.2.1.59). Catalysed by 3-hydroxyacyl-[acyl-carrier protein] dehydratase / trans-2-decenoyl-[acyl-carrier protein] isomerase: AL542_16975; 3-hydroxyacyl-[acyl-carrier-protein] dehydratase: fabZ.
(16) trans-Dec-2-enoyl-[acp] <=> Decanoyl-[acp]. Decanoyl-[acp] + NAD+ <=> trans-Dec-2-enoyl-[acp] + NADH + H+ (R04961, EC 1.3.1.9). Catalysed by enoyl-[acyl-carrier protein] reductase / trans-2-enoyl-CoA reductase (NAD+): AL542_14880.
(17) Decanoyl-[acp] + Malonyl-[acyl-carrier protein] <=> 3-Oxododecanoyl-[acp]. Decanoyl-[acp] + Malonyl-[acyl-carrier protein] <=> 3-Oxododecanoyl-[acp] + CO2 + Acyl-carrier protein (R04963, EC 2.3.1.179, 2.3.1.41). Catalysed by 3-oxoacyl-[acyl-carrier-protein] synthase I: AL542_05145; 3-oxoacyl-[acyl-carrier-protein] synthase II: AL542_03560.
(18) 3-Oxododecanoyl-[acp] <=> (3R)-3-Hydroxydodecanoyl-[acyl-carrier protein]. (3R)-3-Hydroxydodecanoyl-[acyl-carrier protein] + NADP+ <=> 3-Oxododecanoyl-[acp] + NADPH + H+ (R04964, EC 1.1.1.100). Catalysed by 3-oxoacyl-[acyl-carrier protein] reductase: fabG.
(19) (3R)-3-Hydroxydodecanoyl-[acyl-carrier protein] <=> trans-Dodec-2-enoyl-[acp]. (3R)-3-Hydroxydodecanoyl-[acyl-carrier protein] <=> trans-Dodec-2-enoyl-[acp] + H2O (R04965, EC 4.2.1.59). Catalysed by 3-hydroxyacyl-[acyl-carrier protein] dehydratase / trans-2-decenoyl-[acyl-carrier protein] isomerase: AL542_16975; 3-hydroxyacyl-[acyl-carrier-protein] dehydratase: fabZ.
(20) trans-Dodec-2-enoyl-[acp] <=> Dodecanoyl-[acyl-carrier protein]. Dodecanoyl-[acyl-carrier protein] + NAD+ <=> trans-Dodec-2-enoyl-[acp] + NADH + H+ (R04724, EC 1.3.1.9). Catalysed by enoyl-[acyl-carrier protein] reductase / trans-2-enoyl-CoA reductase (NAD+): AL542_14880.
(21) Dodecanoyl-[acyl-carrier protein] + Malonyl-[acyl-carrier protein] <=> 3-Oxotetradecanoyl-[acp]. Dodecanoyl-[acyl-carrier protein] + Malonyl-[acyl-carrier protein] <=> 3-Oxotetradecanoyl-[acp] + CO2 + Acyl-carrier protein (R04726, EC 2.3.1.179, 2.3.1.41). Catalysed by 3-oxoacyl-[acyl-carrier-protein] synthase I: AL542_05145; 3-oxoacyl-[acyl-carrier-protein] synthase II: AL542_03560.
(22) 3-Oxotetradecanoyl-[acp] <=> (3R)-3-Hydroxytetradecanoyl-[acyl-carrier protein]. (3R)-3-Hydroxytetradecanoyl-[acyl-carrier protein] + NADP+ <=> 3-Oxotetradecanoyl-[acp] + NADPH + H+ (R04566, EC 1.1.1.100). Catalysed by 3-oxoacyl-[acyl-carrier protein] reductase: fabG.
(23) (3R)-3-Hydroxytetradecanoyl-[acyl-carrier protein] <=> trans-Tetradec-2-enoyl-[acp]. (3R)-3-Hydroxytetradecanoyl-[acyl-carrier protein] <=> trans-Tetradec-2-enoyl-[acp] + H2O (R04568, EC 4.2.1.59). Catalysed by 3-hydroxyacyl-[acyl-carrier protein] dehydratase / trans-2-decenoyl-[acyl-carrier protein] isomerase: AL542_16975; 3-hydroxyacyl-[acyl-carrier-protein] dehydratase: fabZ.
(24) trans-Tetradec-2-enoyl-[acp] <=> Tetradecanoyl-[acp]. Tetradecanoyl-[acp] + NAD+ <=> trans-Tetradec-2-enoyl-[acp] + NADH + H+ (R04966, EC 1.3.1.9). Catalysed by enoyl-[acyl-carrier protein] reductase / trans-2-enoyl-CoA reductase (NAD+): AL542_14880.
(25) Tetradecanoyl-[acp] + Malonyl-[acyl-carrier protein] <=> 3-Oxohexadecanoyl-[acp]. Tetradecanoyl-[acp] + Malonyl-[acyl-carrier protein] <=> 3-Oxohexadecanoyl-[acp] + CO2 + Acyl-carrier protein (R04968, EC 2.3.1.179, 2.3.1.41). Catalysed by 3-oxoacyl-[acyl-carrier-protein] synthase I: AL542_05145; 3-oxoacyl-[acyl-carrier-protein] synthase II: AL542_03560.
(26) 3-Oxohexadecanoyl-[acp] <=> (3R)-3-Hydroxypalmitoyl-[acyl-carrier protein]. (3R)-3-Hydroxypalmitoyl-[acyl-carrier protein] + NADP+ <=> 3-Oxohexadecanoyl-[acp] + NADPH + H+ (R04543, EC 1.1.1.100). Catalysed by 3-oxoacyl-[acyl-carrier protein] reductase: fabG.
(27) (3R)-3-Hydroxypalmitoyl-[acyl-carrier protein] <=> trans-Hexadec-2-enoyl-[acp]. (3R)-3-Hydroxypalmitoyl-[acyl-carrier protein] <=> trans-Hexadec-2-enoyl-[acp] + H2O (R04544, EC 4.2.1.59). Catalysed by 3-hydroxyacyl-[acyl-carrier protein] dehydratase / trans-2-decenoyl-[acyl-carrier protein] isomerase: AL542_16975; 3-hydroxyacyl-[acyl-carrier-protein] dehydratase: fabZ.
(28) trans-Hexadec-2-enoyl-[acp] <=> Hexadecanoyl-[acp]. Hexadecanoyl-[acp] + NAD+ <=> trans-Hexadec-2-enoyl-[acp] + NADH + H+ (R04969, EC 1.3.1.9). Catalysed by enoyl-[acyl-carrier protein] reductase / trans-2-enoyl-CoA reductase (NAD+): AL542_14880.

beta-Oxidation (module M00087, complete in this genome):
(1) Palmitoyl-CoA <=> trans-Hexadec-2-enoyl-CoA. Palmitoyl-CoA + FAD <=> trans-Hexadec-2-enoyl-CoA + FADH2 (R01279, EC 1.3.99.-). Catalysed by acyl-CoA dehydrogenase: fadE (AL542_05835), AL542_14875.
(2) trans-Hexadec-2-enoyl-CoA <=> (S)-3-Hydroxyhexadecanoyl-CoA. (S)-3-Hydroxyhexadecanoyl-CoA <=> trans-Hexadec-2-enoyl-CoA + H2O (R04738, EC 4.2.1.17). Catalysed by 3-hydroxyacyl-CoA dehydrogenase / enoyl-CoA hydratase / 3-hydroxybutyryl-CoA epimerase: fadJ (AL542_05195); 3-hydroxyacyl-CoA dehydrogenase / enoyl-CoA hydratase / 3-hydroxybutyryl-CoA epimerase / enoyl-CoA isomerase: fadB (AL542_09495).
(3) (S)-3-Hydroxyhexadecanoyl-CoA <=> 3-Oxopalmitoyl-CoA. (S)-3-Hydroxyhexadecanoyl-CoA + NAD+ <=> 3-Oxopalmitoyl-CoA + NADH + H+ (R04737, EC 1.1.1.35). Catalysed by 3-hydroxyacyl-CoA dehydrogenase / enoyl-CoA hydratase / 3-hydroxybutyryl-CoA epimerase: fadJ; 3-hydroxyacyl-CoA dehydrogenase / enoyl-CoA hydratase / 3-hydroxybutyryl-CoA epimerase / enoyl-CoA isomerase: fadB.
(4) 3-Oxopalmitoyl-CoA <=> Tetradecanoyl-CoA + Acetyl-CoA. Tetradecanoyl-CoA + Acetyl-CoA <=> CoA + 3-Oxopalmitoyl-CoA (R03991, EC 2.3.1.16). Catalysed by acetyl-CoA acyltransferase: fadI (AL542_05200), fadA (AL542_09500).
(5) Tetradecanoyl-CoA <=> trans-Tetradec-2-enoyl-CoA. Tetradecanoyl-CoA + FAD <=> trans-Tetradec-2-enoyl-CoA + FADH2 (R03990, EC 1.3.99.-). Catalysed by acyl-CoA dehydrogenase: fadE, AL542_14875.
(6) trans-Tetradec-2-enoyl-CoA <=> (S)-3-Hydroxytetradecanoyl-CoA. (S)-3-Hydroxytetradecanoyl-CoA <=> trans-Tetradec-2-enoyl-CoA + H2O (R04740, EC 4.2.1.17). Catalysed by 3-hydroxyacyl-CoA dehydrogenase / enoyl-CoA hydratase / 3-hydroxybutyryl-CoA epimerase: fadJ; 3-hydroxyacyl-CoA dehydrogenase / enoyl-CoA hydratase / 3-hydroxybutyryl-CoA epimerase / enoyl-CoA isomerase: fadB.
(7) (S)-3-Hydroxytetradecanoyl-CoA <=> 3-Oxotetradecanoyl-CoA. (S)-3-Hydroxytetradecanoyl-CoA + NAD+ <=> 3-Oxotetradecanoyl-CoA + NADH (R04739, EC 1.1.1.35). Catalysed by 3-hydroxyacyl-CoA dehydrogenase / enoyl-CoA hydratase / 3-hydroxybutyryl-CoA epimerase: fadJ; 3-hydroxyacyl-CoA dehydrogenase / enoyl-CoA hydratase / 3-hydroxybutyryl-CoA epimerase / enoyl-CoA isomerase: fadB.
(8) 3-Oxotetradecanoyl-CoA <=> Lauroyl-CoA + Acetyl-CoA. Lauroyl-CoA + Acetyl-CoA <=> CoA + 3-Oxotetradecanoyl-CoA (R03858, EC 2.3.1.16). Catalysed by acetyl-CoA acyltransferase: fadI, fadA.
(9) Lauroyl-CoA <=> 2-trans-Dodecenoyl-CoA. Lauroyl-CoA + FAD <=> 2-trans-Dodecenoyl-CoA + FADH2 (R03857, EC 1.3.99.-). Catalysed by acyl-CoA dehydrogenase: fadE, AL542_14875.
(10) 2-trans-Dodecenoyl-CoA <=> (S)-3-Hydroxydodecanoyl-CoA. (S)-3-Hydroxydodecanoyl-CoA <=> 2-trans-Dodecenoyl-CoA + H2O (R04170, EC 4.2.1.17). Catalysed by 3-hydroxyacyl-CoA dehydrogenase / enoyl-CoA hydratase / 3-hydroxybutyryl-CoA epimerase: fadJ; 3-hydroxyacyl-CoA dehydrogenase / enoyl-CoA hydratase / 3-hydroxybutyryl-CoA epimerase / enoyl-CoA isomerase: fadB.
(11) (S)-3-Hydroxydodecanoyl-CoA <=> 3-Oxododecanoyl-CoA. (S)-3-Hydroxydodecanoyl-CoA + NAD+ <=> 3-Oxododecanoyl-CoA + NADH + H+ (R04741, EC 1.1.1.35). Catalysed by 3-hydroxyacyl-CoA dehydrogenase / enoyl-CoA hydratase / 3-hydroxybutyryl-CoA epimerase: fadJ; 3-hydroxyacyl-CoA dehydrogenase / enoyl-CoA hydratase / 3-hydroxybutyryl-CoA epimerase / enoyl-CoA isomerase: fadB.
(12) 3-Oxododecanoyl-CoA <=> Decanoyl-CoA + Acetyl-CoA. Decanoyl-CoA + Acetyl-CoA <=> CoA + 3-Oxododecanoyl-CoA (R04742, EC 2.3.1.16). Catalysed by acetyl-CoA acyltransferase: fadI, fadA.
(13) Decanoyl-CoA <=> trans-Dec-2-enoyl-CoA. Decanoyl-CoA + FAD <=> trans-Dec-2-enoyl-CoA + FADH2 (R04754, EC 1.3.99.-). Catalysed by acyl-CoA dehydrogenase: fadE, AL542_14875.
(14) trans-Dec-2-enoyl-CoA <=> (S)-Hydroxydecanoyl-CoA. (S)-Hydroxydecanoyl-CoA <=> trans-Dec-2-enoyl-CoA + H2O (R04744, EC 4.2.1.17). Catalysed by 3-hydroxyacyl-CoA dehydrogenase / enoyl-CoA hydratase / 3-hydroxybutyryl-CoA epimerase: fadJ; 3-hydroxyacyl-CoA dehydrogenase / enoyl-CoA hydratase / 3-hydroxybutyryl-CoA epimerase / enoyl-CoA isomerase: fadB.
(15) (S)-Hydroxydecanoyl-CoA <=> 3-Oxodecanoyl-CoA. Reaction R04743. No gene is listed for this step.
(16) 3-Oxodecanoyl-CoA <=> Octanoyl-CoA + Acetyl-CoA. Octanoyl-CoA + Acetyl-CoA <=> CoA + 3-Oxodecanoyl-CoA (R03778, EC 2.3.1.16). Catalysed by acetyl-CoA acyltransferase: fadI, fadA.
(17) Octanoyl-CoA <=> trans-Oct-2-enoyl-CoA. Octanoyl-CoA + FAD <=> trans-Oct-2-enoyl-CoA + FADH2 (R03777, EC 1.3.99.-). Catalysed by acyl-CoA dehydrogenase: fadE, AL542_14875.
(18) trans-Oct-2-enoyl-CoA <=> (S)-3-Hydroxyoctanoyl-CoA. (S)-3-Hydroxyoctanoyl-CoA <=> trans-Oct-2-enoyl-CoA + H2O (R04746, EC 4.2.1.17). Catalysed by 3-hydroxyacyl-CoA dehydrogenase / enoyl-CoA hydratase / 3-hydroxybutyryl-CoA epimerase: fadJ; 3-hydroxyacyl-CoA dehydrogenase / enoyl-CoA hydratase / 3-hydroxybutyryl-CoA epimerase / enoyl-CoA isomerase: fadB.
(19) (S)-3-Hydroxyoctanoyl-CoA <=> 3-Oxooctanoyl-CoA. (S)-3-Hydroxyoctanoyl-CoA + NAD+ <=> 3-Oxooctanoyl-CoA + NADH + H+ (R04745, EC 1.1.1.35). Catalysed by 3-hydroxyacyl-CoA dehydrogenase / enoyl-CoA hydratase / 3-hydroxybutyryl-CoA epimerase: fadJ; 3-hydroxyacyl-CoA dehydrogenase / enoyl-CoA hydratase / 3-hydroxybutyryl-CoA epimerase / enoyl-CoA isomerase: fadB.
(20) 3-Oxooctanoyl-CoA <=> Hexanoyl-CoA + Acetyl-CoA. Hexanoyl-CoA + Acetyl-CoA <=> CoA + 3-Oxooctanoyl-CoA (R04747, EC 2.3.1.16). Catalysed by acetyl-CoA acyltransferase: fadI, fadA.
(21) Hexanoyl-CoA <=> trans-Hex-2-enoyl-CoA. Hexanoyl-CoA + FAD <=> trans-Hex-2-enoyl-CoA + FADH2 (R04751, EC 1.3.99.-). Catalysed by acyl-CoA dehydrogenase: fadE, AL542_14875.
(22) trans-Hex-2-enoyl-CoA <=> (S)-Hydroxyhexanoyl-CoA. (S)-Hydroxyhexanoyl-CoA <=> trans-Hex-2-enoyl-CoA + H2O (R04749, EC 4.2.1.17). Catalysed by 3-hydroxyacyl-CoA dehydrogenase / enoyl-CoA hydratase / 3-hydroxybutyryl-CoA epimerase: fadJ; 3-hydroxyacyl-CoA dehydrogenase / enoyl-CoA hydratase / 3-hydroxybutyryl-CoA epimerase / enoyl-CoA isomerase: fadB.
(23) (S)-Hydroxyhexanoyl-CoA <=> 3-Oxohexanoyl-CoA. (S)-Hydroxyhexanoyl-CoA + NAD+ <=> 3-Oxohexanoyl-CoA + NADH + H+ (R04748, EC 1.1.1.35). Catalysed by 3-hydroxyacyl-CoA dehydrogenase / enoyl-CoA hydratase / 3-hydroxybutyryl-CoA epimerase: fadJ; 3-hydroxyacyl-CoA dehydrogenase / enoyl-CoA hydratase / 3-hydroxybutyryl-CoA epimerase / enoyl-CoA isomerase: fadB.
(24) 3-Oxohexanoyl-CoA <=> Butanoyl-CoA + Acetyl-CoA. Acetyl-CoA + Butanoyl-CoA <=> CoA + 3-Oxohexanoyl-CoA (R01177, EC 2.3.1.16, 2.3.1.9). Catalysed by acetyl-CoA C-acetyltransferase: AL542_06220; acetyl-CoA acyltransferase: fadI, fadA.
(25) Butanoyl-CoA <=> Crotonoyl-CoA. Butanoyl-CoA + FAD <=> FADH2 + Crotonoyl-CoA (R01175, EC 1.3.99.-). Catalysed by acyl-CoA dehydrogenase: fadE, AL542_14875.
(26) Crotonoyl-CoA <=> (S)-3-Hydroxybutanoyl-CoA. (S)-3-Hydroxybutanoyl-CoA <=> Crotonoyl-CoA + H2O (R03026, EC 4.2.1.17). Catalysed by 3-hydroxyacyl-CoA dehydrogenase / enoyl-CoA hydratase / 3-hydroxybutyryl-CoA epimerase: fadJ; 3-hydroxyacyl-CoA dehydrogenase / enoyl-CoA hydratase / 3-hydroxybutyryl-CoA epimerase / enoyl-CoA isomerase: fadB.
(27) (S)-3-Hydroxybutanoyl-CoA <=> Acetoacetyl-CoA. (S)-3-Hydroxybutanoyl-CoA + NAD+ <=> Acetoacetyl-CoA + NADH + H+ (R01975, EC 1.1.1.35). Catalysed by 3-hydroxyacyl-CoA dehydrogenase / enoyl-CoA hydratase / 3-hydroxybutyryl-CoA epimerase: fadJ; 3-hydroxyacyl-CoA dehydrogenase / enoyl-CoA hydratase / 3-hydroxybutyryl-CoA epimerase / enoyl-CoA isomerase: fadB.
(28) Acetoacetyl-CoA <=> Acetyl-CoA. 2 Acetyl-CoA <=> CoA + Acetoacetyl-CoA (R00238, EC 2.3.1.16, 2.3.1.9). Catalysed by acetyl-CoA C-acetyltransferase: AL542_06220; acetyl-CoA acyltransferase: fadI, fadA.

De novo purine biosynthesis, PRPP + glutamine => IMP (module M00048, complete in this genome):
(1) 5-Phospho-alpha-D-ribose 1-diphosphate + L-Glutamine <=> 5-Phosphoribosylamine. 5-Phosphoribosylamine + Diphosphate + L-Glutamate <=> L-Glutamine + 5-Phospho-alpha-D-ribose 1-diphosphate + H2O (R01072, EC 2.4.2.14). Catalysed by amidophosphoribosyltransferase: AL542_05100.
(2) 5-Phosphoribosylamine <=> 5'-Phosphoribosylglycinamide. ATP + 5-Phosphoribosylamine + Glycine <=> ADP + Orthophosphate + 5'-Phosphoribosylglycinamide (R04144, EC 6.3.4.13). Catalysed by phosphoribosylamine---glycine ligase: AL542_10835.
(3) 5'-Phosphoribosylglycinamide <=> 5'-Phosphoribosyl-N-formylglycinamide. 10-Formyltetrahydrofolate + 5'-Phosphoribosylglycinamide <=> Tetrahydrofolate + 5'-Phosphoribosyl-N-formylglycinamide (R04325, EC 2.1.2.2). Catalysed by phosphoribosylglycinamide formyltransferase 1: AL542_05820. Alternatively: Formate + ATP + 5'-Phosphoribosylglycinamide <=> ADP + Orthophosphate + 5'-Phosphoribosyl-N-formylglycinamide (R06974, EC 6.3.1.21). Catalysed by phosphoribosylglycinamide formyltransferase 2: AL542_16275.
(4) 5'-Phosphoribosyl-N-formylglycinamide <=> 2-(Formamido)-N1-(5'-phosphoribosyl)acetamidine. ATP + 5'-Phosphoribosyl-N-formylglycinamide + L-Glutamine + H2O <=> ADP + Orthophosphate + 2-(Formamido)-N1-(5'-phosphoribosyl)acetamidine + L-Glutamate (R04463, EC 6.3.5.3). Catalysed by phosphoribosylformylglycinamidine synthase: AL542_05930.
(5) 2-(Formamido)-N1-(5'-phosphoribosyl)acetamidine <=> Aminoimidazole ribotide. ATP + 2-(Formamido)-N1-(5'-phosphoribosyl)acetamidine <=> ADP + Orthophosphate + Aminoimidazole ribotide (R04208, EC 6.3.3.1). Catalysed by phosphoribosylformylglycinamidine cyclo-ligase: AL542_05815.
(6) Aminoimidazole ribotide <=> 5-Carboxyamino-1-(5-phospho-D-ribosyl)imidazole. ATP + Aminoimidazole ribotide + HCO3- <=> ADP + Orthophosphate + 5-Carboxyamino-1-(5-phospho-D-ribosyl)imidazole (R07404, EC 6.3.4.18). Catalysed by 5-(carboxyamino)imidazole ribonucleotide synthase: AL542_09875.
(7) 5-Carboxyamino-1-(5-phospho-D-ribosyl)imidazole <=> 1-(5-Phospho-D-ribosyl)-5-amino-4-imidazolecarboxylate (R07405, EC 5.4.99.18). Catalysed by 5-(carboxyamino)imidazole ribonucleotide mutase: purE (AL542_09880).
(8) 1-(5-Phospho-D-ribosyl)-5-amino-4-imidazolecarboxylate <=> 1-(5'-Phosphoribosyl)-5-amino-4-(N-succinocarboxamide)-imidazole. ATP + 1-(5-Phospho-D-ribosyl)-5-amino-4-imidazolecarboxylate + L-Aspartate <=> ADP + Orthophosphate + 1-(5'-Phosphoribosyl)-5-amino-4-(N-succinocarboxamide)-imidazole (R04591, EC 6.3.2.6). Catalysed by phosphoribosylaminoimidazole-succinocarboxamide synthase: AL542_05745.
(9) 1-(5'-Phosphoribosyl)-5-amino-4-(N-succinocarboxamide)-imidazole <=> 1-(5'-Phosphoribosyl)-5-amino-4-imidazolecarboxamide. 1-(5'-Phosphoribosyl)-5-amino-4-(N-succinocarboxamide)-imidazole <=> Fumarate + 1-(5'-Phosphoribosyl)-5-amino-4-imidazolecarboxamide (R04559, EC 4.3.2.2). Catalysed by adenylosuccinate lyase: AL542_14495.
(10) 1-(5'-Phosphoribosyl)-5-amino-4-imidazolecarboxamide <=> 1-(5'-Phosphoribosyl)-5-formamido-4-imidazolecarboxamide. 10-Formyltetrahydrofolate + 1-(5'-Phosphoribosyl)-5-amino-4-imidazolecarboxamide <=> Tetrahydrofolate + 1-(5'-Phosphoribosyl)-5-formamido-4-imidazolecarboxamide (R04560, EC 2.1.2.3). Catalysed by phosphoribosylaminoimidazolecarboxamide formyltransferase / IMP cyclohydrolase: purH (AL542_10840).
(11) 1-(5'-Phosphoribosyl)-5-formamido-4-imidazolecarboxamide <=> IMP. IMP + H2O <=> 1-(5'-Phosphoribosyl)-5-formamido-4-imidazolecarboxamide (R01127, EC 3.5.4.10). Catalysed by phosphoribosylaminoimidazolecarboxamide formyltransferase / IMP cyclohydrolase: purH.

Pentose phosphate pathway (Pentose phosphate cycle) (module M00004, complete in this genome):
(1) beta-D-Glucose 6-phosphate <=> D-Glucono-1,5-lactone 6-phosphate. beta-D-Glucose 6-phosphate + NADP+ <=> D-Glucono-1,5-lactone 6-phosphate + NADPH + H+ (R02736, EC 1.1.1.363, 1.1.1.49). Catalysed by glucose-6-phosphate 1-dehydrogenase: AL542_15220. Alternatively: beta-D-Glucose 6-phosphate + NAD+ <=> D-Glucono-1,5-lactone 6-phosphate + NADH + H+ (R10907, EC 1.1.1.363). Catalysed by glucose-6-phosphate 1-dehydrogenase: AL542_15220.
(2) D-Glucono-1,5-lactone 6-phosphate <=> 6-Phospho-D-gluconate. D-Glucono-1,5-lactone 6-phosphate + H2O <=> 6-Phospho-D-gluconate (R02035, EC 3.1.1.31). Catalysed by 6-phosphogluconolactonase: pgl (AL542_15215).
(3) 6-Phospho-D-gluconate <=> D-Ribulose 5-phosphate. 6-Phospho-D-gluconate + NADP+ <=> D-Ribulose 5-phosphate + CO2 + NADPH + H+ (R01528, EC 1.1.1.44). Catalysed by 6-phosphogluconate dehydrogenase: AL542_15210. Alternatively: 6-Phospho-D-gluconate + NAD+ <=> D-Ribulose 5-phosphate + CO2 + NADH + H+ (R10221, EC 1.1.1.343). Catalysed by 6-phosphogluconate dehydrogenase: AL542_15210.
(4) D-Ribulose 5-phosphate <=> D-Xylulose 5-phosphate (R01529, EC 5.1.3.1). Catalysed by ribulose-phosphate 3-epimerase: AL542_08355.
(5) From the product of step 3: D-Ribulose 5-phosphate <=> D-Ribose 5-phosphate. D-Ribose 5-phosphate <=> D-Ribulose 5-phosphate (R01056, EC 5.3.1.6). Catalysed by ribose 5-phosphate isomerase A: AL542_06815.
(6) D-Ribose 5-phosphate + D-Xylulose 5-phosphate <=> Sedoheptulose 7-phosphate + D-Glyceraldehyde 3-phosphate. Sedoheptulose 7-phosphate + D-Glyceraldehyde 3-phosphate <=> D-Ribose 5-phosphate + D-Xylulose 5-phosphate (R01641, EC 2.2.1.1). Catalysed by transketolase: tkt (AL542_01075), tkt (AL542_07010), tkt (AL542_16835).
(7) Sedoheptulose 7-phosphate + D-Glyceraldehyde 3-phosphate <=> D-Erythrose 4-phosphate + D-Fructose 6-phosphate (R08575, EC 2.2.1.2). Catalysed by transaldolase: tal (AL542_01080).
(8) D-Erythrose 4-phosphate + D-Xylulose 5-phosphate <=> D-Fructose 6-phosphate + D-Glyceraldehyde 3-phosphate. D-Fructose 6-phosphate + D-Glyceraldehyde 3-phosphate <=> D-Erythrose 4-phosphate + D-Xylulose 5-phosphate (R01067, EC 2.2.1.1). Catalysed by transketolase: tkt.
(9) D-Fructose 6-phosphate <=> alpha-D-Glucose 6-phosphate. alpha-D-Glucose 6-phosphate <=> D-Fructose 6-phosphate (R13199, EC 5.3.1.9). Catalysed by glucose-6-phosphate isomerase: AL542_11295.
(10) alpha-D-Glucose 6-phosphate <=> beta-D-Glucose 6-phosphate (R02739, EC 5.1.3.15, 5.3.1.9). Catalysed by glucose-6-phosphate 1-epimerase: AL542_14160; glucose-6-phosphate isomerase: AL542_11295.

Citrate cycle (TCA cycle, Krebs cycle) (module M00009, complete in this genome):
(1) Acetyl-CoA + Oxaloacetate <=> Citrate. Citrate + CoA <=> Acetyl-CoA + H2O + Oxaloacetate (R00351, EC 2.3.3.1, 2.3.3.5). Catalysed by citrate synthase: gltA (AL542_04480); 2-methylcitrate synthase: AL542_15430.
(2) Citrate <=> Isocitrate. Citrate <=> cis-Aconitate + H2O (R01325, EC 4.2.1.3). Catalysed by aconitate hydratase 2 / 2-methylisocitrate dehydratase: acnB (AL542_07340). Then: Isocitrate <=> cis-Aconitate + H2O (R01900, EC 4.2.1.3). Catalysed by aconitate hydratase 2 / 2-methylisocitrate dehydratase: acnB. Alternatively: Citrate <=> Isocitrate (R01324, EC 4.2.1.3). Catalysed by aconitate hydratase 2 / 2-methylisocitrate dehydratase: acnB.
(3) Isocitrate <=> 2-Oxoglutarate. Isocitrate + NADP+ <=> Oxalosuccinate + NADPH + H+ (R01899, EC 1.1.1.42). Catalysed by isocitrate dehydrogenase: AL542_14515. Then: Oxalosuccinate <=> 2-Oxoglutarate + CO2 (R00268, EC 1.1.1.42). Catalysed by isocitrate dehydrogenase: AL542_14515. Alternatively: Isocitrate + NADP+ <=> 2-Oxoglutarate + CO2 + NADPH + H+ (R00267, EC 1.1.1.42). Catalysed by isocitrate dehydrogenase: AL542_14515.
(4) 2-Oxoglutarate + Enzyme N6-(lipoyl)lysine => [Dihydrolipoyllysine-residue succinyltransferase] S-succinyldihydrolipoyllysine. 2-Oxoglutarate + Thiamin diphosphate <=> 3-Carboxy-1-hydroxypropyl-ThPP + CO2 (R00621, EC 1.2.4.2). Catalysed by 2-oxoglutarate dehydrogenase E1 component: AL542_04455. Then: 3-Carboxy-1-hydroxypropyl-ThPP + Enzyme N6-(lipoyl)lysine <=> [Dihydrolipoyllysine-residue succinyltransferase] S-succinyldihydrolipoyllysine + Thiamin diphosphate (R03316, EC 1.2.4.2). Catalysed by 2-oxoglutarate dehydrogenase E1 component: AL542_04455. Alternatively: 2-Oxoglutarate + Enzyme N6-(lipoyl)lysine <=> [Dihydrolipoyllysine-residue succinyltransferase] S-succinyldihydrolipoyllysine + CO2 (R01700, EC 1.2.4.2). Catalysed by 2-oxoglutarate dehydrogenase E1 component: AL542_04455.
(5) [Dihydrolipoyllysine-residue succinyltransferase] S-succinyldihydrolipoyllysine => Succinyl-CoA + Enzyme N6-(dihydrolipoyl)lysine. Succinyl-CoA + Enzyme N6-(dihydrolipoyl)lysine <=> CoA + [Dihydrolipoyllysine-residue succinyltransferase] S-succinyldihydrolipoyllysine (R02570, EC 2.3.1.61). Catalysed by 2-oxoglutarate dehydrogenase E2 component (dihydrolipoamide succinyltransferase): AL542_04450.
(6) Enzyme N6-(dihydrolipoyl)lysine <=> Enzyme N6-(lipoyl)lysine. Enzyme N6-(dihydrolipoyl)lysine + NAD+ <=> Enzyme N6-(lipoyl)lysine + NADH + H+ (R07618, EC 1.8.1.4). Catalysed by dihydrolipoyl dehydrogenase: lpdA (AL542_07350), AL542_08420.
(7) Succinyl-CoA <=> Succinate. ATP + Succinate + CoA <=> ADP + Orthophosphate + Succinyl-CoA (R00405, EC 6.2.1.5). Catalysed by succinyl-CoA synthetase alpha subunit: AL542_04440; succinyl-CoA synthetase beta subunit: AL542_04445.
(8) Succinate <=> Fumarate. Quinone + Succinate <=> Hydroquinone + Fumarate (R02164, EC 1.3.5.1). Catalysed by succinate dehydrogenase flavoprotein subunit: AL542_04465; succinate dehydrogenase iron-sulfur subunit: sdhB (AL542_04460); succinate dehydrogenase cytochrome b subunit: AL542_04475; succinate dehydrogenase membrane anchor subunit: sdhD (AL542_04470); succinate dehydrogenase flavoprotein subunit: AL542_11110; succinate dehydrogenase iron-sulfur subunit: AL542_11105; succinate dehydrogenase subunit C: AL542_11100; succinate dehydrogenase subunit D: AL542_11095.
(9) Fumarate <=> (S)-Malate. (S)-Malate <=> Fumarate + H2O (R01082, EC 4.2.1.2). Catalysed by fumarate hydratase, class I: AL542_15910; fumarate hydratase, class II: aspA (AL542_02710).
(10) (S)-Malate <=> Oxaloacetate. (S)-Malate + NAD+ <=> Oxaloacetate + NADH + H+ (R00342, EC 1.1.1.37). Catalysed by malate dehydrogenase: AL542_11605.

Valine/isoleucine biosynthesis, pyruvate => valine / 2-oxobutanoate => isoleucine (module M00019, complete in this genome):
(1) Pyruvate <=> (S)-2-Acetolactate. (S)-2-Acetolactate + CO2 <=> 2 Pyruvate (R00226, EC 2.2.1.6). Catalysed by acetolactate synthase I/II/III large subunit: AL542_09780, AL542_11775; acetolactate synthase I/III small subunit: AL542_11780; acetolactate synthase II small subunit: AL542_09775.
(2) (S)-2-Acetolactate <=> 3-Hydroxy-3-methyl-2-oxobutanoic acid (R05071, EC 1.1.1.86). Catalysed by ketol-acid reductoisomerase: AL542_09440.
(3) 3-Hydroxy-3-methyl-2-oxobutanoic acid => (R)-2,3-Dihydroxy-3-methylbutanoate. (R)-2,3-Dihydroxy-3-methylbutanoate + NADP+ <=> 3-Hydroxy-3-methyl-2-oxobutanoic acid + NADPH + H+ (R04440, EC 1.1.1.86). Catalysed by ketol-acid reductoisomerase: AL542_09440.
* Alternative to steps 2-3: (S)-2-Acetolactate => (R)-2,3-Dihydroxy-3-methylbutanoate. (R)-2,3-Dihydroxy-3-methylbutanoate + NADP+ <=> (S)-2-Acetolactate + NADPH + H+ (R04439, EC 1.1.1.86). Catalysed by ketol-acid reductoisomerase: AL542_09440.
(4) (R)-2,3-Dihydroxy-3-methylbutanoate <=> 3-Methyl-2-oxobutanoic acid. (R)-2,3-Dihydroxy-3-methylbutanoate <=> 3-Methyl-2-oxobutanoic acid + H2O (R04441, EC 4.2.1.9). Catalysed by dihydroxy-acid dehydratase: AL542_09765.
(5) 3-Methyl-2-oxobutanoic acid <=> L-Valine. L-Valine + 2-Oxoglutarate <=> 3-Methyl-2-oxobutanoic acid + L-Glutamate (R01214, EC 2.6.1.42). Catalysed by branched-chain amino acid aminotransferase: AL542_09770.
(6) New starting compound: 2-Oxobutanoate <=> (S)-2-Aceto-2-hydroxybutanoate. Pyruvate + 2-Oxobutanoate <=> (S)-2-Aceto-2-hydroxybutanoate + CO2 (R08648, EC 2.2.1.6). Catalysed by acetolactate synthase I/II/III large subunit: AL542_09780, AL542_11775; acetolactate synthase I/III small subunit: AL542_11780; acetolactate synthase II small subunit: AL542_09775.
(7) (S)-2-Aceto-2-hydroxybutanoate <=> (R)-3-Hydroxy-3-methyl-2-oxopentanoate (R05069, EC 1.1.1.86). Catalysed by ketol-acid reductoisomerase: AL542_09440.
(8) (R)-3-Hydroxy-3-methyl-2-oxopentanoate => (R)-2,3-Dihydroxy-3-methylpentanoate. (R)-2,3-Dihydroxy-3-methylpentanoate + NADP+ <=> (R)-3-Hydroxy-3-methyl-2-oxopentanoate + NADPH + H+ (R05068, EC 1.1.1.86). Catalysed by ketol-acid reductoisomerase: AL542_09440.
(9) (R)-2,3-Dihydroxy-3-methylpentanoate <=> (S)-3-Methyl-2-oxopentanoic acid. (R)-2,3-Dihydroxy-3-methylpentanoate <=> (S)-3-Methyl-2-oxopentanoic acid + H2O (R05070, EC 4.2.1.9). Catalysed by dihydroxy-acid dehydratase: AL542_09765.
